One subsystem of Path2Models BMID000000142429, a genome-scale metabolic model of Helicobacter pylori (strain v225d): 13 reactions and 11 genes.
The model assigns no subsystems; reactions are grouped by the KEGG pathway of their KEGG reaction, so a group may be only a fragment of its pathway. Arrows are two-way because the pipeline did not curate directions.

reaction | equation | compartment | EC | gene rule | PMID
ATP:L-aspartate 4-phosphotransferase | ATP + L-aspartate(1-) ⇌ 4-phosphonato-L-aspartic acid(2-) + ADP | intracellular | 2.7.2.4 | HPV225_1262 | -
L-Aspartate-4-semialdehyde:NADP+ oxidoreductase (phosphorylating) | H(+) + 4-phosphonato-L-aspartic acid(2-) + NADPH ⇌ L-aspartate 4-semialdehyde + NADP(+) + phosphate | intracellular | 1.2.1.11 | HPV225_1217 | -
L-Homoserine:NAD+ oxidoreductase | H(+) + NADH(2-) + L-aspartate 4-semialdehyde ⇌ L-homoserine zwitterion + NAD(+) | intracellular | 1.1.1.3 | HPV225_0841 | -
L-homoserine:NADP+ oxidoreductase | H(+) + L-aspartate 4-semialdehyde + NADPH ⇌ L-homoserine zwitterion + NADP(+) | intracellular | 1.1.1.3 | HPV225_0841 | -
2,3,4,5-Tetrahydrodipicolinate:NADP+ oxidoreductase | H(+) + NADPH + (S)-2,3-dihydrodipicolinate ⇌ (S)-2,3,4,5-tetrahydrodipicolinate(2-) + NADP(+) | intracellular | 1.3.1.26 | HPV225_0505 | -
2,3,4,5-Tetrahydrodipicolinate:NAD+ oxidoreductase | H(+) + NADH(2-) + (S)-2,3-dihydrodipicolinate ⇌ (S)-2,3,4,5-tetrahydrodipicolinate(2-) + NAD(+) | intracellular | 1.3.1.26 | HPV225_0505 | -
Succinyl-CoA:2,3,4,5-tetrahydropyridine-2,6-dicarboxylate N-succinyltransferase | H2O + (S)-2,3,4,5-tetrahydrodipicolinate(2-) + succinyl-CoA(5-) ⇌ CoA + L-2-succinylamino-6-oxoheptanedioate(3-) | intracellular | 2.3.1.117 | HPV225_0634 | -
L-aspartate-4-semialdehyde hydro-lyase [adding pyruvate and cyclizing; (2S,4S)-4-hydroxy-2,3,4,5-tetrahydrodipicolinate-forming] | pyruvate + L-aspartate 4-semialdehyde ⇌ H(+) + H2O + (4S)-4-hydroxy-2,3,4,5-tetrahydro-(2S)-dipicolinate | intracellular | 4.3.3.-, 4.3.3.7 | HPV225_0455 | -
UDP-N-acetylmuramoyl-L-alanyl-D-glutamyl-meso-2,6-diaminoheptanedioate:D-alanyl-D-alanine ligase(ADP-forming) | H(+) + UDP-N-acetylmuramoyl-L-alanyl-D-glutamyl-6-carboxy-L-lysyl-D-alanyl-D-alanine + ADP + phosphate ⇌ UDP-N-acetylmuramoyl-L-alanyl-D-gamma-glutamyl-meso-2,6-diaminoheptanedioate(4-) + ATP + D-alanyl-D-alanine | intracellular | 6.3.2.10, 6.3.2.15 | HPV225_0748 | -
UDP-N-acetylmuramoyl-L-alanyl-D-glutamate:(L)-meso-2,6-diaminoheptanedioate gamma-ligase (ADP-forming) | H(+) + UDP-N-acetylmuramoyl-L-alanyl-D-gamma-glutamyl-meso-2,6-diaminoheptanedioate(4-) + ADP + phosphate ⇌ ATP + meso-2,6-diaminopimelic acid dizwitterion + UDP-N-acetylmuramoyl-L-alanyl-D-glutamate(4-) | intracellular | 6.3.2.13 | HPV225_1521 | -
LL-2,6-Diaminoheptanedioate 2-epimerase | (2S,6S)-2,6-diaminopimelic acid dizwitterion ⇌ meso-2,6-diaminopimelic acid dizwitterion | intracellular | 5.1.1.7 | HPV225_0572 | -
meso-2,6-diaminoheptanedioate carboxy-lyase (L-lysine-forming) | H(+) + meso-2,6-diaminopimelic acid dizwitterion ⇌ CO(2) + L-lysinium(1+) | intracellular | 4.1.1.20 | HPV225_0308 | -
N-Succinyl-LL-2,6-diaminoheptanedioate amidohydrolase | succinate(2-) + (2S,6S)-2,6-diaminopimelic acid dizwitterion ⇌ N-(3-carboxylatopropionyl)-LL-2,6-diaminopimelate(2-) + H2O | intracellular | 3.5.1.18 | HPV225_0228 | -

Subsystem: Lysine biosynthesis